Cardiolipin Biosynthesis CL(i-13:0/i-18:0/a-15:0/a-13:0) (SMP0058874, PW059803)

Organism: Homo sapiens
Category: Disease

Summary:
Cardiolipin (CL) is an important component of the inner mitochondrial membrane where it constitutes about 20% of the total lipid composition. It is essential for the optimal function of numerous enzymes that are involved in mitochondrial energy metabolism. (Wikipedia) Cardiolipin biosynthesis occurs mainly in the mitochondria, but there also exists an alternative synthesis route for CDP-diacylglycerol that takes place in the endoplasmic reticulum. This second route may supplement this pathway. All membrane-localized enzymes are coloured dark green in the image. First, dihydroxyacetone phosphate (or glycerone phosphate) from glycolysis is used by the cytosolic enzyme glycerol-3-phosphate dehydrogenase [NAD(+)] to synthesize sn-glycerol 3-phosphate. Second, the mitochondrial outer membrane enzyme glycerol-3-phosphate acyltransferase esterifies an acyl-group to the sn-1 position of sn-glycerol 3-phosphate to form 1-acyl-sn-glycerol 3-phosphate (lysophosphatidic acid or LPA). Third, the enzyme 1-acyl-sn-glycerol-3-phosphate acyltransferase converts LPA into phosphatidic acid (PA or 1,2-diacyl-sn-glycerol 3-phosphate) by esterifying an acyl-group to the sn-2 position of the glycerol backbone. PA is then transferred to the inner mitochondrial membrane to continue cardiolipin synthesis. Fourth, magnesium-dependent phosphatidate cytidylyltransferase catalyzes the conversion of PA into CDP-diacylglycerol. Fifth, CDP-diacylglycerol--glycerol-3-phosphate 3-phosphatidyltransferase synthesizes phosphatidylglycerophosphate (PGP). Sixth, phosphatidylglycerophosphatase and protein-tyrosine phosphatase dephosphorylates PGP to form phosphatidylglycerol (PG). Last, cardiolipin synthase catalyzes the synthesis of cardiolipin by transferring a phosphatidyl group from a second CDP-diacylglycerol to PG. It requires a divalent metal cation cofactor. Newly synthesized cardiolipins undergo remodeling, a process carried out by the enzyme tafazzin. A mutated tafazzin gene disrupts this post-synthetic remodeling and causes Barth syndrome (BTHS), an X-linked human disease (PMID: 16973164). BTHS patients seem to lack acyl specificity and consequently, many potential cardiolipin species can exist (PMID: 16226238).

Reactions and transport:
1. NADH + Dihydroxyacetone phosphate + Hydrogen Ion => NAD + Glycerol 3-phosphate; enzyme: Glycerol-3-phosphate dehydrogenase [NAD(+)], cytoplasmic (GPD1)
2. Isotridecanoyl-CoA + Glycerol 3-phosphate => Coenzyme A + LPA(i-13:0/0:0); enzyme: Glycerol-3-phosphate acyltransferase 1, mitochondrial (GPAM)
3. LPA(i-13:0/0:0) + Isooctadecanoyl-CoA => Coenzyme A + PA(i-13:0/i-18:0); enzyme: 1-acyl-sn-glycerol-3-phosphate acyltransferase epsilon (AGPAT5)
4. Cytidine triphosphate + PA(i-13:0/i-18:0) => CDP-DG(i-13:0/i-18:0) + Pyrophosphate; enzyme: Phosphatidate cytidylyltransferase 2 (CDS2); EC 2.7.7.41
5. CDP-DG(i-13:0/i-18:0) + Glycerol 3-phosphate => Cytidine monophosphate + PGP(i-13:0/i-18:0); enzyme: CDP-diacylglycerol--glycerol-3-phosphate 3-phosphatidyltransferase, mitochondrial (PGS1); EC 2.7.8.5
6. PGP(i-13:0/i-18:0) + Water => PG(i-13:0/i-18:0) + Phosphate; enzyme: Phosphatidylglycerophosphatase and protein-tyrosine phosphatase 1 (PTPMT1)
7. PG(i-13:0/i-18:0) + CDP-DG(a-15:0/a-13:0) => Cytidine monophosphate + CL(i-13:0/i-18:0/a-15:0/a-13:0); enzyme: Cardiolipin synthase (CRLS1)

Linked pathways:
Glycolysis via Dihydroxyacetone phosphate

Proteins:
Phosphatidate cytidylyltransferase 2 (CDS2, O95674); Cardiolipin synthase (CRLS1, Q9UJA2); CDP-diacylglycerol--glycerol-3-phosphate 3-phosphatidyltransferase, mitochondrial (PGS1, Q32NB8); Glycerol-3-phosphate acyltransferase 1, mitochondrial (GPAM, Q9HCL2); Glycerol-3-phosphate dehydrogenase [NAD(+)], cytoplasmic (GPD1, P21695); Phosphatidylglycerophosphatase and protein-tyrosine phosphatase 1 (PTPMT1, Q8WUK0); 1-acyl-sn-glycerol-3-phosphate acyltransferase epsilon (AGPAT5, Q9NUQ2)

Metabolites:
CDP-DG(a-15:0/a-13:0); CDP-DG(i-13:0/i-18:0); CL(i-13:0/i-18:0/a-15:0/a-13:0); Coenzyme A; Cytidine monophosphate; Cytidine triphosphate; Dihydroxyacetone phosphate; Glycerol 3-phosphate; Hydrogen Ion; Isooctadecanoyl-CoA; Isotridecanoyl-CoA; LPA(i-13:0/0:0); NAD; NADH; PA(i-13:0/i-18:0); PG(i-13:0/i-18:0); PGP(i-13:0/i-18:0); Phosphate; Pyrophosphate; Water

References:
PMID 16678169, PMID 21173190, PMID 22409430, PMID 18238778, PMID 16460752, PMID 24549054, PMID 7772607, PMID 14702039, PMID 17974005